Cardiolipin Biosynthesis CL(18:0/18:0/22:5(7Z,10Z,13Z,16Z,19Z)/20:5(5Z,8Z,11Z,14Z,17Z)) (PW214158)

Organism: Homo sapiens
Category: Metabolic

Reactions among these elements
1. Dihydroxyacetone phosphate + NADH => Glycerol 3-phosphate + NAD; catalyst: Glycerol-3-phosphate dehydrogenase [NAD(+)], cytoplasmic (GPD1)
2. Stearoyl-CoA + Glycerol 3-phosphate => Coenzyme A + LysoPA(18:0/0:0); catalyst: Glycerol-3-phosphate acyltransferase (GPAM), glycerol-3-phosphate acyltransferase
3. LysoPA(18:0/0:0) + Stearoyl-CoA => PA(18:0/18:0) + Coenzyme A; catalyst: 1-Acyl-sn-glycerol-3-phosphate acyltransferase epsilon (AGPAT5)
4. Cytidine triphosphate + PA(18:0/18:0) => Pyrophosphate + CDP-DG(18:0/18:0); catalyst: Phosphatidate cytidylyltransferase 2 (CDS2)
5. CDP-DG(18:0/18:0) + Glycerol 3-phosphate => PGP(18:0/18:0) + Cytidine monophosphate; catalyst: CDP-diacylglycerol--glycerol-3-phosphate 3-phosphatidyltransferase, mitochondrial (PGS1)

Proteins
Glycerol-3-phosphate dehydrogenase [NAD(+)], cytoplasmic (GPD1, P21695); 1-Acyl-sn-glycerol-3-phosphate acyltransferase epsilon (AGPAT5, Q9NUQ2); Phosphatidate cytidylyltransferase 2 (CDS2, O95674); CDP-diacylglycerol--glycerol-3-phosphate 3-phosphatidyltransferase, mitochondrial (PGS1, Q32NB8); Phosphatidylglycerophosphatase and protein-tyrosine phosphatase 1 (PTPMT1, Q8WUK0); Cardiolipin synthase (CRLS1, Q9UJA2); Glycerol-3-phosphate acyltransferase

Genes in the diagram
GPAM

Metabolites
CDP-DG(18:0/18:0); Coenzyme A; Cytidine monophosphate; Cytidine triphosphate; Dihydroxyacetone phosphate; Glycerol 3-phosphate; Heptadecanoyl-CoA; Hydrogen Ion; LysoPA(18:0/0:0); NAD; NADH; PA(18:0/18:0); PG(16:0/16:0); PGP(18:0/18:0); Phosphate; Pyrophosphate; Stearoyl-CoA; Water

Summary
Cardiolipin (CL) is an important component of the inner mitochondrial membrane where it constitutes about 20% of the total lipid composition. It is essential for the optimal function of numerous enzymes that are involved in mitochondrial energy metabolism (Wikipedia). Cardiolipin biosynthesis occurs mainly in the mitochondria, but there also exists an alternative synthesis route for CDP-diacylglycerol that takes place in the endoplasmic reticulum. This second route may supplement this pathway. All membrane-localized enzymes are coloured dark green in the image. First, dihydroxyacetone phosphate (or glycerone phosphate) from glycolysis is used by the cytosolic enzyme glycerol-3-phosphate dehydrogenase [NAD(+)] to synthesize sn-glycerol 3-phosphate. Second, the mitochondrial outer membrane enzyme glycerol-3-phosphate acyltransferase esterifies an acyl-group to the sn-1 position of sn-glycerol 3-phosphate to form 1-acyl-sn-glycerol 3-phosphate (lysophosphatidic acid or LPA). Third, the enzyme 1-acyl-sn-glycerol-3-phosphate acyltransferase converts LPA into phosphatidic acid (PA or 1,2-diacyl-sn-glycerol 3-phosphate) by esterifying an acyl-group to the sn-2 position of the glycerol backbone. PA is then transferred to the inner mitochondrial membrane to continue cardiolipin synthesis. Fourth, magnesium-dependent phosphatidate cytidylyltransferase catalyzes the conversion of PA into CDP-diacylglycerol. Fifth, CDP-diacylglycerol--glycerol-3-phosphate 3-phosphatidyltransferase synthesizes phosphatidylglycerophosphate (PGP). Sixth, phosphatidylglycerophosphatase and protein-tyrosine phosphatase dephosphorylates PGP to form phosphatidylglycerol (PG). Last, cardiolipin synthase catalyzes the synthesis of cardiolipin by transferring a phosphatidyl group from a second CDP-diacylglycerol to PG. It requires a divalent metal cation cofactor.

References
PMID 16678169, PMID 21173190, PMID 22409430, PMID 16460752